Path2Models BMID000000142355: Glutathione metabolism
Organism: Faecalibacterium prausnitzii SL3/3
4 reactions and 2 genes.
The model assigns no subsystems; reactions are grouped by the KEGG pathway of their KEGG reaction, so a group may be only a fragment of its pathway. Arrows are two-way because the pipeline did not curate directions.

reaction | equation | compartment | EC | gene rule | PMID
S-adenosylmethioninamine:spermidine 3-aminopropyltransferase | H(+) + 5'-S-methyl-5'-thioadenosine + spermine(4+) <-> spermidine(3+) + S-adenosylmethioninaminium | intracellular | 2.5.1.16, 2.5.1.22 | FPR_20580 | -
S-adenosylmethioninamine:putrescine 3-aminopropyltransferase | H(+) + spermidine(3+) + 5'-S-methyl-5'-thioadenosine <-> putrescine + S-adenosylmethioninaminium | intracellular | 2.5.1.16 | FPR_20580 | -
S-adenosylmethioninamine:cadaverine 3-aminopropyltransferase | H(+) + 5'-S-methyl-5'-thioadenosine + aminopropylcadaverine <-> S-adenosylmethioninaminium + cadaverine | intracellular | 2.5.1.16 | FPR_20580 | -
Isocitrate:NADP+ oxidoreductase (decarboxylating) | CO(2) + 2-oxoglutarate + NADPH <-> NADP(+) + isocitrate(3-) | intracellular | 1.1.1.42 | FPR_00980 | -

Genes: FPR_20580, FPR_00980